Microbial metabolism in diverse environments - Paraburkholderia megapolitana (part 1 of 3)
KEGG pathway pmeg01120
Organism: Paraburkholderia megapolitana (Prokaryotes > Bacteria > Betaproteobacteria > Paraburkholderia)
Derived from the reference map by orthology, which does not show that the pathway is active here.
Class: Pathway map

Pentose phosphate pathway (Pentose phosphate cycle) (module M00004, complete in this genome)
1. beta-D-Glucose 6-phosphate <=> D-Glucono-1,5-lactone 6-phosphate. beta-D-Glucose 6-phosphate + NADP+ <=> D-Glucono-1,5-lactone 6-phosphate + NADPH + H+ (R02736, EC 1.1.1.363, 1.1.1.49). Catalysed by glucose-6-phosphate 1-dehydrogenase: FNZ07_05370, zwf (FNZ07_10025), zwf (FNZ07_28645). Alternatively: beta-D-Glucose 6-phosphate + NAD+ <=> D-Glucono-1,5-lactone 6-phosphate + NADH + H+ (R10907, EC 1.1.1.363). Catalysed by glucose-6-phosphate 1-dehydrogenase: FNZ07_05370, zwf.
2. D-Glucono-1,5-lactone 6-phosphate <=> 6-Phospho-D-gluconate. D-Glucono-1,5-lactone 6-phosphate + H2O <=> 6-Phospho-D-gluconate (R02035, EC 3.1.1.31). Catalysed by 6-phosphogluconolactonase: pgl (FNZ07_28650); 6-phosphogluconolactonase: FNZ07_19310.
3. 6-Phospho-D-gluconate <=> D-Ribulose 5-phosphate. 6-Phospho-D-gluconate + NADP+ <=> D-Ribulose 5-phosphate + CO2 + NADPH + H+ (R01528, EC 1.1.1.44). Catalysed by 6-phosphogluconate dehydrogenase: gndA (FNZ07_02270), gnd (FNZ07_09830). Alternatively: 6-Phospho-D-gluconate + NAD+ <=> D-Ribulose 5-phosphate + CO2 + NADH + H+ (R10221, EC 1.1.1.343). Catalysed by 6-phosphogluconate dehydrogenase: gndA, gnd.
4. D-Ribulose 5-phosphate <=> D-Xylulose 5-phosphate (R01529, EC 5.1.3.1). Catalysed by ribulose-phosphate 3-epimerase: FNZ07_31025.
5. From the product of step 3: D-Ribulose 5-phosphate <=> D-Ribose 5-phosphate. D-Ribose 5-phosphate <=> D-Ribulose 5-phosphate (R01056, EC 5.3.1.6). Catalysed by ribose 5-phosphate isomerase A: rpiA (FNZ07_21705).
6. D-Ribose 5-phosphate + D-Xylulose 5-phosphate <=> Sedoheptulose 7-phosphate + D-Glyceraldehyde 3-phosphate. Sedoheptulose 7-phosphate + D-Glyceraldehyde 3-phosphate <=> D-Ribose 5-phosphate + D-Xylulose 5-phosphate (R01641, EC 2.2.1.1). Catalysed by transketolase: tkt (FNZ07_09825), tkt (FNZ07_15905).
7. Sedoheptulose 7-phosphate + D-Glyceraldehyde 3-phosphate <=> D-Erythrose 4-phosphate + D-Fructose 6-phosphate (R08575, EC 2.2.1.2). Catalysed by transaldolase: tal (FNZ07_19240).
8. D-Erythrose 4-phosphate + D-Xylulose 5-phosphate <=> D-Fructose 6-phosphate + D-Glyceraldehyde 3-phosphate. D-Fructose 6-phosphate + D-Glyceraldehyde 3-phosphate <=> D-Erythrose 4-phosphate + D-Xylulose 5-phosphate (R01067, EC 2.2.1.1). Catalysed by transketolase: tkt.
9. D-Fructose 6-phosphate <=> alpha-D-Glucose 6-phosphate. alpha-D-Glucose 6-phosphate <=> D-Fructose 6-phosphate (R13199, EC 5.3.1.9). Catalysed by glucose-6-phosphate isomerase: FNZ07_22680.
10. alpha-D-Glucose 6-phosphate <=> beta-D-Glucose 6-phosphate (R02739, EC 5.3.1.9). Catalysed by glucose-6-phosphate isomerase: FNZ07_22680.

Methylcitrate cycle (module M00982, complete in this genome)
1. Oxaloacetate + Propanoyl-CoA <=> 2-Methylcitrate. 2-Methylcitrate + CoA <=> Propanoyl-CoA + Oxaloacetate + H2O (R00931, EC 2.3.3.5). Catalysed by 2-methylcitrate synthase: prpC (FNZ07_06020), prpC (FNZ07_10640).
2. 2-Methylcitrate <=> 2-Methyl-trans-aconitate. 2-Methylcitrate <=> 2-Methyl-trans-aconitate + H2O (R11263, EC 4.2.1.117). Catalysed by 2-methylcitrate dehydratase (2-methyl-trans-aconitate forming): acnD (FNZ07_10635).
3. 2-Methyl-trans-aconitate <=> (Z)-But-2-ene-1,2,3-tricarboxylate (R11264, EC 5.3.3.-). Catalysed by 2-methylaconitate isomerase: FNZ07_05150, prpF (FNZ07_10630).
- Alternative to steps 2-3: 2-Methylcitrate <=> (Z)-But-2-ene-1,2,3-tricarboxylate. 2-Methylcitrate <=> (Z)-But-2-ene-1,2,3-tricarboxylate + H2O (R04424, EC 4.2.1.79). Catalysed by 2-methylcitrate dehydratase: FNZ07_06010, FNZ07_07390.
4. (Z)-But-2-ene-1,2,3-tricarboxylate <=> (2S,3R)-3-Hydroxybutane-1,2,3-tricarboxylate. (2S,3R)-3-Hydroxybutane-1,2,3-tricarboxylate <=> (Z)-But-2-ene-1,2,3-tricarboxylate + H2O (R04425, EC 4.2.1.99). Catalysed by aconitate hydratase A / 2-methylisocitrate dehydratase: acnA (FNZ07_03160), acnA (FNZ07_06005).
5. (2S,3R)-3-Hydroxybutane-1,2,3-tricarboxylate <=> Succinate. (2S,3R)-3-Hydroxybutane-1,2,3-tricarboxylate <=> Pyruvate + Succinate (R00409, EC 4.1.3.30). Catalysed by isocitrate/methylisocitrate lyase: aceA (FNZ07_24870); methylisocitrate lyase: prpB (FNZ07_10645).
6. Succinate <=> Fumarate. Quinone + Succinate <=> Hydroquinone + Fumarate (R02164, EC 1.3.5.1). Catalysed by succinate dehydrogenase flavoprotein subunit: FNZ07_06050; succinate dehydrogenase iron-sulfur subunit: FNZ07_06055; succinate dehydrogenase cytochrome b subunit: sdhC (FNZ07_06040); succinate dehydrogenase membrane anchor subunit: sdhD (FNZ07_06045).
7. Fumarate <=> (S)-Malate. (S)-Malate <=> Fumarate + H2O (R01082, EC 4.2.1.2). Catalysed by fumarate hydratase, class I: FNZ07_20140; fumarate hydratase, class II: fumC (FNZ07_27715).
8. (S)-Malate <=> Oxaloacetate. (S)-Malate + NAD+ <=> Oxaloacetate + NADH + H+ (R00342, EC 1.1.1.37). Catalysed by malate dehydrogenase: FNZ07_06030.

Homoprotocatechuate degradation, homoprotocatechuate => 2-oxohept-3-enedioate (module M00533, complete in this genome)
1. 3,4-Dihydroxyphenylacetate <=> 2-Hydroxy-5-carboxymethylmuconate semialdehyde. 3,4-Dihydroxyphenylacetate + Oxygen <=> 2-Hydroxy-5-carboxymethylmuconate semialdehyde (R03303, EC 1.13.11.15). Catalysed by 3,4-dihydroxyphenylacetate 2,3-dioxygenase: hpaD (FNZ07_23050).
2. 2-Hydroxy-5-carboxymethylmuconate semialdehyde <=> 5-Carboxymethyl-2-hydroxymuconate. 2-Hydroxy-5-carboxymethylmuconate semialdehyde + NAD+ + H2O <=> 5-Carboxymethyl-2-hydroxymuconate + NADH + H+ (R04418, EC 1.2.1.60). Catalysed by 5-carboxymethyl-2-hydroxymuconic-semialdehyde dehydrogenase: hpaE (FNZ07_23055).
3. 5-Carboxymethyl-2-hydroxymuconate <=> 5-Carboxy-2-oxohept-3-enedioate (R04379, EC 5.3.3.10). Catalysed by 5-carboxymethyl-2-hydroxymuconate isomerase: FNZ07_23045.
4. 5-Carboxy-2-oxohept-3-enedioate <=> 2-Hydroxyhepta-2,4-dienedioate. 5-Carboxy-2-oxohept-3-enedioate <=> 2-Hydroxyhepta-2,4-dienedioate + CO2 (R04380, EC 4.1.1.68). Catalysed by 5-oxopent-3-ene-1,2,5-tricarboxylate decarboxylase / 2-hydroxyhepta-2,4-diene-1,7-dioate isomerase: FNZ07_23060, FNZ07_23065.
5. 2-Hydroxyhepta-2,4-dienedioate <=> 2-Oxohept-3-enedioate. 2-Oxohept-3-enedioate <=> 2-Hydroxyhepta-2,4-dienedioate (R04134, EC 5.3.3.-). Catalysed by 5-oxopent-3-ene-1,2,5-tricarboxylate decarboxylase / 2-hydroxyhepta-2,4-diene-1,7-dioate isomerase: FNZ07_23060, FNZ07_23065.

Entner-Doudoroff pathway, glucose-6P => glyceraldehyde-3P + pyruvate (module M00008, complete in this genome)
1. beta-D-Glucose 6-phosphate <=> D-Glucono-1,5-lactone 6-phosphate. Reaction R02736 (FNZ07_05370, zwf), as in step 1 of module M00004.
2. D-Glucono-1,5-lactone 6-phosphate <=> 6-Phospho-D-gluconate. Reaction R02035 (pgl, FNZ07_19310), as in step 2 of module M00004.
3. 6-Phospho-D-gluconate <=> 2-Dehydro-3-deoxy-6-phospho-D-gluconate. 6-Phospho-D-gluconate <=> 2-Dehydro-3-deoxy-6-phospho-D-gluconate + H2O (R02036, EC 4.2.1.12). Catalysed by phosphogluconate dehydratase: FNZ07_15970.
4. 2-Dehydro-3-deoxy-6-phospho-D-gluconate <=> D-Glyceraldehyde 3-phosphate + Pyruvate (R05605, EC 4.1.2.14). Catalysed by 2-dehydro-3-deoxyphosphogluconate aldolase / (4S)-4-hydroxy-2-oxoglutarate aldolase: eda (FNZ07_15975).

Assimilatory nitrate reduction, nitrate => ammonia (module M00531, complete in this genome)
1. Nitrate <=> Nitrite. Nitrite + Acceptor + H2O <=> Nitrate + Reduced acceptor (R00798, EC 1.7.99.-). Catalysed by assimilatory nitrate reductase catalytic subunit: FNZ07_00925.
2. Nitrite <=> Ammonia. Ammonia + 3 NAD+ + 2 H2O <=> Nitrite + 3 NADH + 3 H+ (R00787, EC 1.7.1.4). Catalysed by nitrite reductase [NAD(P)H] small subunit: nirD (FNZ07_00920); nitrite reductase [NAD(P)H] large subunit: FNZ07_00915. Alternatively: Ammonia + 3 NADP+ + 2 H2O <=> Nitrite + 3 NADPH + 3 H+ (R00789, EC 1.7.1.4). Catalysed by nitrite reductase [NAD(P)H] small subunit: nirD; nitrite reductase [NAD(P)H] large subunit: FNZ07_00915.

Reductive pentose phosphate cycle (Calvin cycle) (module M00165, partly present)
1. CO2 + D-Ribulose 1,5-bisphosphate <=> 3-Phospho-D-glycerate. Reaction R00024. No gene is listed for this step.
2. 3-Phospho-D-glycerate <=> 3-Phospho-D-glyceroyl phosphate. ATP + 3-Phospho-D-glycerate <=> ADP + 3-Phospho-D-glyceroyl phosphate (R01512, EC 2.7.2.3). Catalysed by phosphoglycerate kinase: FNZ07_29980.
3. 3-Phospho-D-glyceroyl phosphate <=> D-Glyceraldehyde 3-phosphate. D-Glyceraldehyde 3-phosphate + Orthophosphate + NAD+ <=> 3-Phospho-D-glyceroyl phosphate + NADH + H+ (R01061, EC 1.2.1.12). Catalysed by glyceraldehyde 3-phosphate dehydrogenase (phosphorylating): gap (FNZ07_15910).
4. D-Glyceraldehyde 3-phosphate <=> Glycerone phosphate (R01015, EC 5.3.1.1). Catalysed by triosephosphate isomerase (TIM): FNZ07_19765.
5. D-Glyceraldehyde 3-phosphate + Glycerone phosphate <=> D-Fructose 1,6-bisphosphate. D-Fructose 1,6-bisphosphate <=> Glycerone phosphate + D-Glyceraldehyde 3-phosphate (R01068, EC 4.1.2.13). Catalysed by fructose-bisphosphate aldolase, class I: FNZ07_00945; fructose-bisphosphate aldolase, class II: FNZ07_29970.
6. D-Fructose 1,6-bisphosphate <=> D-Fructose 6-phosphate. D-Fructose 1,6-bisphosphate + H2O <=> D-Fructose 6-phosphate + Orthophosphate (R00762, EC 3.1.3.11). Catalysed by fructose-1,6-bisphosphatase I: FNZ07_28255.
7. D-Fructose 6-phosphate + D-Glyceraldehyde 3-phosphate <=> D-Erythrose 4-phosphate + D-Xylulose 5-phosphate. Reaction R01067 (tkt), as in step 8 of module M00004.
8. D-Erythrose 4-phosphate + Glycerone phosphate <=> Sedoheptulose 1,7-bisphosphate. Sedoheptulose 1,7-bisphosphate <=> Glycerone phosphate + D-Erythrose 4-phosphate (R01829, EC 4.1.2.13). Catalysed by fructose-bisphosphate aldolase, class I: FNZ07_00945; fructose-bisphosphate aldolase, class II: FNZ07_29970.
9. From the product of step 7: D-Erythrose 4-phosphate + D-Fructose 6-phosphate <=> Sedoheptulose 7-phosphate + D-Glyceraldehyde 3-phosphate. Reaction R08575 (tal), as in step 7 of module M00004.
10. From the product of step 8: Sedoheptulose 1,7-bisphosphate <=> Sedoheptulose 7-phosphate. Reaction R01845. No gene is listed for this step.
11. Sedoheptulose 7-phosphate + D-Glyceraldehyde 3-phosphate <=> D-Ribose 5-phosphate + D-Xylulose 5-phosphate. Reaction R01641 (tkt), as in step 6 of module M00004.
12. D-Ribose 5-phosphate <=> D-Ribulose 5-phosphate. Reaction R01056 (rpiA), as in step 5 of module M00004.
13. From the product of step 11: D-Xylulose 5-phosphate <=> D-Ribulose 5-phosphate. Reaction R01529 (FNZ07_31025), as in step 4 of module M00004.
14. D-Ribulose 5-phosphate <=> D-Ribulose 1,5-bisphosphate. Reaction R01523. No gene is listed for this step.

Catechol meta-cleavage, catechol => acetyl-CoA / 4-methylcatechol => propanoyl-CoA (module M00569, partly present)
1. Catechol <=> 2-Hydroxymuconate semialdehyde. Catechol + Oxygen <=> 2-Hydroxymuconate semialdehyde (R00816, EC 1.13.11.2). Catalysed by catechol 2,3-dioxygenase: FNZ07_12195, FNZ07_18415.
2. 2-Hydroxymuconate semialdehyde <=> 2-Hydroxymuconate. Reaction R02762. No gene is listed for this step.
3. 2-Hydroxymuconate <=> gamma-Oxalocrotonate (R03966, EC 5.3.2.6). Catalysed by 4-oxalocrotonate tautomerase: FNZ07_09615, FNZ07_23335.
4. gamma-Oxalocrotonate <=> 2-Hydroxy-2,4-pentadienoate. Reaction R02602. No gene is listed for this step.
5. 2-Hydroxy-2,4-pentadienoate <=> 4-Hydroxy-2-oxopentanoate. 2-Hydroxy-2,4-pentadienoate + H2O <=> 4-Hydroxy-2-oxopentanoate (R02601, EC 4.2.1.80). Catalysed by 2-keto-4-pentenoate hydratase: FNZ07_05485, FNZ07_23980; 2-oxopent-4-enoate/cis-2-oxohex-4-enoate hydratase: dmpE (FNZ07_21165).
6. 4-Hydroxy-2-oxopentanoate <=> Pyruvate + Acetaldehyde. Acetaldehyde + Pyruvate <=> 4-Hydroxy-2-oxopentanoate (R00750, EC 4.1.3.39). Catalysed by 4-hydroxy-2-oxovalerate/4-hydroxy-2-oxohexanoate aldolase: dmpG (FNZ07_21155).
7. Acetaldehyde <=> Acetyl-CoA. Acetaldehyde + CoA + NAD+ <=> Acetyl-CoA + NADH + H+ (R00228, EC 1.2.1.10). Catalysed by acetaldehyde/propanal dehydrogenase: FNZ07_21160.
8. New starting compound: 4-Methylcatechol <=> 2-Hydroxy-5-methyl-cis,cis-muconic semialdehyde. 4-Methylcatechol + Oxygen <=> 2-Hydroxy-5-methyl-cis,cis-muconic semialdehyde (R05295, EC 1.13.11.2). Catalysed by catechol 2,3-dioxygenase: FNZ07_12195, FNZ07_18415.
9. 2-Hydroxy-5-methyl-cis,cis-muconic semialdehyde <=> 2-Hydroxy-5-methyl-cis,cis-muconate. Reaction R05353. No gene is listed for this step.
10. 2-Hydroxy-5-methyl-cis,cis-muconate <=> 2-Oxo-5-methyl-cis-muconate (R05389, EC 5.3.2.6). Catalysed by 4-oxalocrotonate tautomerase: FNZ07_09615, FNZ07_23335.
11. 2-Oxo-5-methyl-cis-muconate <=> 2-Hydroxy-cis-hex-2,4-dienoate. Reaction R05374. No gene is listed for this step.
12. 2-Hydroxy-cis-hex-2,4-dienoate <=> 4-Hydroxy-2-oxohexanoic acid. 2-Hydroxy-cis-hex-2,4-dienoate + H2O <=> 4-Hydroxy-2-oxohexanoic acid (R05864, EC 4.2.1.132). Catalysed by 2-oxopent-4-enoate/cis-2-oxohex-4-enoate hydratase: dmpE.
13. 4-Hydroxy-2-oxohexanoic acid <=> Pyruvate + Propanal. Propanal + Pyruvate <=> 4-Hydroxy-2-oxohexanoic acid (R05298, EC 4.1.3.43). Catalysed by 4-hydroxy-2-oxovalerate/4-hydroxy-2-oxohexanoate aldolase: dmpG.
14. Propanal <=> Propanoyl-CoA. Propanal + NAD+ + CoA <=> Propanoyl-CoA + NADH + H+ (R09097, EC 1.2.1.87). Catalysed by acetaldehyde/propanal dehydrogenase: FNZ07_21160.

Reductive citrate cycle (Arnon-Buchanan cycle) (module M00173, partly present)
1. Acetyl-CoA <=> Pyruvate. Reaction R01196 or R10866. No gene is listed for this step.
2. Pyruvate <=> Phosphoenolpyruvate. ATP + Pyruvate + H2O <=> AMP + Phosphoenolpyruvate + Orthophosphate (R00199, EC 2.7.9.2). Catalysed by pyruvate, water dikinase: ppsA (FNZ07_24640).
3. Phosphoenolpyruvate <=> Oxaloacetate. Orthophosphate + Oxaloacetate <=> H2O + Phosphoenolpyruvate + CO2 (R00345, EC 4.1.1.31). Catalysed by phosphoenolpyruvate carboxylase: FNZ07_18850.
4. Oxaloacetate <=> (S)-Malate. Reaction R00342 (FNZ07_06030), as in step 8 of module M00982.
5. (S)-Malate <=> Fumarate. Reaction R01082 (FNZ07_20140, fumC), as in step 7 of module M00982.
6. Fumarate <=> Succinate. Reaction R02164 (FNZ07_06050, FNZ07_06055, sdhC, sdhD), as in step 6 of module M00982.
7. Succinate <=> Succinyl-CoA. ATP + Succinate + CoA <=> ADP + Orthophosphate + Succinyl-CoA (R00405, EC 6.2.1.5). Catalysed by succinyl-CoA synthetase alpha subunit: sucD (FNZ07_30050); succinyl-CoA synthetase beta subunit: sucC (FNZ07_30055).
8. Succinyl-CoA <=> 2-Oxoglutarate. Reaction R01197. No gene is listed for this step.
9. 2-Oxoglutarate <=> Isocitrate. Isocitrate + NADP+ <=> 2-Oxoglutarate + CO2 + NADPH + H+ (R00267, EC 1.1.1.42). Catalysed by isocitrate dehydrogenase: FNZ07_29420.
10. Isocitrate <=> cis-Aconitate. Isocitrate <=> cis-Aconitate + H2O (R01900, EC 4.2.1.3). Catalysed by aconitate hydratase: acnA.
11. cis-Aconitate <=> Citrate. Citrate <=> cis-Aconitate + H2O (R01325, EC 4.2.1.3). Catalysed by aconitate hydratase: acnA.
12. Citrate <=> (3S)-Citryl-CoA. Reaction R01322. No gene is listed for this step.
13. (3S)-Citryl-CoA <=> Oxaloacetate + Acetyl-CoA. Reaction R00354. No gene is listed for this step.

Formaldehyde assimilation, serine pathway (module M00346, partly present)
1. Glycine <=> L-Serine. 5,10-Methylenetetrahydrofolate + Glycine + H2O <=> Tetrahydrofolate + L-Serine (R00945, EC 2.1.2.1). Catalysed by glycine hydroxymethyltransferase: FNZ07_10350, FNZ07_16605.
2. L-Serine <=> Hydroxypyruvate. L-Serine + Glyoxylate <=> Hydroxypyruvate + Glycine (R00588, EC 2.6.1.45). Catalysed by alanine-glyoxylate transaminase / serine-glyoxylate transaminase / serine-pyruvate transaminase: FNZ07_05475, FNZ07_09045, FNZ07_16715.
3. Hydroxypyruvate <=> D-Glycerate. D-Glycerate + NAD+ <=> Hydroxypyruvate + NADH + H+ (R01388, EC 1.1.1.81). Catalysed by glyoxylate/hydroxypyruvate/2-ketogluconate reductase: FNZ07_24080, FNZ07_27610; glyoxylate/hydroxypyruvate reductase: FNZ07_02770, FNZ07_14865.
4. D-Glycerate <=> 2-Phospho-D-glycerate. D-Glycerate + ATP <=> 2-Phospho-D-glycerate + ADP (R08572, EC 2.7.1.165). Catalysed by glycerate 2-kinase: FNZ07_22535.
5. 2-Phospho-D-glycerate <=> Phosphoenolpyruvate. 2-Phospho-D-glycerate <=> Phosphoenolpyruvate + H2O (R00658, EC 4.2.1.11). Catalysed by enolase 1/2/3: FNZ07_25265.
6. Phosphoenolpyruvate <=> Oxaloacetate. Reaction R00345 (FNZ07_18850), as in step 3 of module M00173.
7. Oxaloacetate <=> (S)-Malate. Reaction R00342 (FNZ07_06030), as in step 8 of module M00982.
8. (S)-Malate <=> L-Malyl-CoA. Reaction R01256. No gene is listed for this step.
9. L-Malyl-CoA <=> Glyoxylate. Reaction R00473. No gene is listed for this step.
10. Glyoxylate <=> Glycine. Reaction R00588 (FNZ07_05475, FNZ07_09045, FNZ07_16715), as in step 2 of module M00346.

Phenylacetate degradation, phenylaxetate => acetyl-CoA/succinyl-CoA (module M00878, partly present)
1. Phenylacetic acid <=> Phenylacetyl-CoA. ATP + Phenylacetic acid + CoA <=> AMP + Diphosphate + Phenylacetyl-CoA (R02539, EC 6.2.1.30). Catalysed by phenylacetate-CoA ligase: paaF (FNZ07_31010).
2. Phenylacetyl-CoA <=> 2-(1,2-Epoxy-1,2-dihydrophenyl)acetyl-CoA. Phenylacetyl-CoA + Oxygen + NADPH + H+ <=> 2-(1,2-Epoxy-1,2-dihydrophenyl)acetyl-CoA + H2O + NADP+ (R09838, EC 1.14.13.149). Catalysed by ring-1,2-phenylacetyl-CoA epoxidase subunit PaaA: paaA (FNZ07_32055); ring-1,2-phenylacetyl-CoA epoxidase subunit PaaB: FNZ07_32060; ring-1,2-phenylacetyl-CoA epoxidase subunit PaaC: paaC (FNZ07_32065); ring-1,2-phenylacetyl-CoA epoxidase subunit PaaD: paaJ (FNZ07_32070); ring-1,2-phenylacetyl-CoA epoxidase subunit PaaE: paaK (FNZ07_32075).
3. 2-(1,2-Epoxy-1,2-dihydrophenyl)acetyl-CoA <=> 2-Oxepin-2(3H)-ylideneacetyl-CoA (R09837, EC 5.3.3.18). Catalysed by 2-(1,2-epoxy-1,2-dihydrophenyl)acetyl-CoA isomerase: FNZ07_31000.
4. 2-Oxepin-2(3H)-ylideneacetyl-CoA <=> 3-Oxo-5,6-dehydrosuberyl-CoA semialdehyde. Reaction R09836. No gene is listed for this step.
5. 3-Oxo-5,6-dehydrosuberyl-CoA semialdehyde <=> 3-Oxo-5,6-dehydrosuberyl-CoA. Reaction R09820. No gene is listed for this step.
6. 3-Oxo-5,6-dehydrosuberyl-CoA <=> 5-Carboxy-2-pentenoyl-CoA. 3-Oxo-5,6-dehydrosuberyl-CoA + CoA <=> 5-Carboxy-2-pentenoyl-CoA + Acetyl-CoA (R09839, EC 2.3.1.223). Catalysed by 2-(1,2-epoxy-1,2-dihydrophenyl)acetyl-CoA isomerase: FNZ07_31000.
7. 5-Carboxy-2-pentenoyl-CoA <=> (3S)-3-Hydroxyadipyl-CoA. 5-Carboxy-2-pentenoyl-CoA + H2O <=> (3S)-3-Hydroxyadipyl-CoA (R06942, EC 4.2.1.17). Catalysed by enoyl-CoA hydratase: FNZ07_30985.
8. (3S)-3-Hydroxyadipyl-CoA <=> 3-Oxoadipyl-CoA. (3S)-3-Hydroxyadipyl-CoA + NAD+ <=> 3-Oxoadipyl-CoA + NADH + H+ (R06941, EC 1.1.1.157). Catalysed by 3-hydroxybutyryl-CoA dehydrogenase: FNZ07_05895, FNZ07_19935.
9. 3-Oxoadipyl-CoA <=> Succinyl-CoA. Succinyl-CoA + Acetyl-CoA <=> CoA + 3-Oxoadipyl-CoA (R00829, EC 2.3.1.16, 2.3.1.174). Catalysed by acetyl-CoA acyltransferase: FNZ07_22745, FNZ07_30515; 3-oxoadipyl-CoA thiolase: pcaF (FNZ07_02075), pcaF (FNZ07_30995).

Ectoine biosynthesis, aspartate => ectoine (module M00033, partly present)
1. L-Aspartate <=> 4-Phospho-L-aspartate. ATP + L-Aspartate <=> ADP + 4-Phospho-L-aspartate (R00480, EC 2.7.2.4). Catalysed by aspartate kinase: FNZ07_24990.
2. 4-Phospho-L-aspartate <=> L-Aspartate 4-semialdehyde. L-Aspartate 4-semialdehyde + Orthophosphate + NADP+ <=> 4-Phospho-L-aspartate + NADPH + H+ (R02291, EC 1.2.1.11). Catalysed by aspartate-semialdehyde dehydrogenase: asd (FNZ07_06105).
3. L-Aspartate 4-semialdehyde <=> L-2,4-Diaminobutanoate. L-Glutamate + L-Aspartate 4-semialdehyde <=> 2-Oxoglutarate + L-2,4-Diaminobutanoate (R06977, EC 2.6.1.76). Catalysed by diaminobutyrate-2-oxoglutarate transaminase: ectB (FNZ07_19525), FNZ07_22635.
4. L-2,4-Diaminobutanoate <=> N(gamma)-Acetyldiaminobutyrate. Reaction R06978. No gene is listed for this step.
5. N(gamma)-Acetyldiaminobutyrate <=> Ectoine. N(gamma)-Acetyldiaminobutyrate <=> H2O + Ectoine (R06979, EC 4.2.1.108). Catalysed by L-ectoine synthase: FNZ07_19545.

Assimilatory sulfate reduction, sulfate => H2S (module M00176, partly present)
1. Sulfate <=> Adenylyl sulfate. ATP + Sulfate <=> Diphosphate + Adenylyl sulfate (R00529, EC 2.7.7.4). Catalysed by sulfate adenylyltransferase subunit 1: FNZ07_18580; sulfate adenylyltransferase subunit 2: cysD (FNZ07_18575).
2. Adenylyl sulfate <=> 3'-Phosphoadenylyl sulfate. ATP + Adenylyl sulfate <=> ADP + 3'-Phosphoadenylyl sulfate (R00509, EC 2.7.1.25). Catalysed by adenylylsulfate kinase: FNZ07_06710, cysC (FNZ07_18055).
3. 3'-Phosphoadenylyl sulfate <=> Sulfite. Thioredoxin + 3'-Phosphoadenylyl sulfate <=> Thioredoxin disulfide + Sulfite + Adenosine 3',5'-bisphosphate (R02021, EC 1.8.4.8). Catalysed by phosphoadenosine phosphosulfate reductase: FNZ07_18570.
4. Sulfite <=> Hydrogen sulfide. Hydrogen sulfide + 3 NADP+ + 3 H2O <=> Sulfite + 3 NADPH + 3 H+ (R00858, EC 1.8.1.2). Catalysed by sulfite reductase (NADPH) hemoprotein beta-component: FNZ07_18560.

Nicotinate degradation, nicotinate => fumarate (module M00622, partly present)
1. Nicotinate <=> 6-Hydroxynicotinate. Nicotinate + H2O + 2 Ferricytochrome <=> 6-Hydroxynicotinate + 2 Ferrocytochrome + 2 H+ (R09473, EC 1.17.2.1). Catalysed by nicotinate dehydrogenase subunit A: FNZ07_07700, FNZ07_24550; nicotinate dehydrogenase subunit B: FNZ07_07705, FNZ07_24545.
2. 6-Hydroxynicotinate <=> 2,5-Dihydroxypyridine. 6-Hydroxynicotinate + NADH + Oxygen + H+ <=> 2,5-Dihydroxypyridine + NAD+ + CO2 + H2O (R08764, EC 1.14.13.114). Catalysed by 6-hydroxynicotinate 3-monooxygenase: FNZ07_29050.
3. 2,5-Dihydroxypyridine <=> N-Formylmaleamic acid. Reaction R09125. No gene is listed for this step.
4. N-Formylmaleamic acid <=> Maleamate. Reaction R09126. No gene is listed for this step.
5. Maleamate <=> Maleic acid. Reaction R03540. No gene is listed for this step.
6. Maleic acid <=> Fumarate (R01087, EC 5.2.1.1). Catalysed by maleate isomerase: FNZ07_24210.

Galacturonate degradation, bacteria, galacturonate => pyruvate + glyceraldehyde-3P (module M00631, partly present)
1. D-Galacturonate <=> D-Tagaturonate. Reaction R01983. No gene is listed for this step.
2. D-Tagaturonate <=> D-Altronate. Reaction R02555. No gene is listed for this step.
3. D-Altronate <=> 2-Dehydro-3-deoxy-D-gluconate. D-Altronate <=> 2-Dehydro-3-deoxy-D-gluconate + H2O (R01540, EC 4.2.1.7). Catalysed by altronate dehydratase small subunit: FNZ07_05750; altronate dehydratase large subunit: FNZ07_05755.
4. 2-Dehydro-3-deoxy-D-gluconate <=> 2-Dehydro-3-deoxy-6-phospho-D-gluconate. ATP + 2-Dehydro-3-deoxy-D-gluconate <=> ADP + 2-Dehydro-3-deoxy-6-phospho-D-gluconate (R01541, EC 2.7.1.45). Catalysed by 2-dehydro-3-deoxygluconokinase: FNZ07_24090.
5. 2-Dehydro-3-deoxy-6-phospho-D-gluconate <=> Pyruvate + D-Glyceraldehyde 3-phosphate. Reaction R05605 (eda), as in step 4 of module M00008.

Dimethylsulfoniopropionate (DMSP) degradation, demethylation pathway, DMSP => methanethiol (module M00990, partly present)
1. S,S-Dimethyl-beta-propiothetin <=> 3-(Methylthio)propanoate. Reaction R10333. No gene is listed for this step.
2. 3-(Methylthio)propanoate <=> 3-(Methylthio)propanoyl-CoA. ATP + 3-(Methylthio)propanoate + CoA <=> AMP + Diphosphate + 3-(Methylthio)propanoyl-CoA (R10820, EC 6.2.1.44). Catalysed by 3-(methylthio)propionyl---CoA ligase: FNZ07_07395, FNZ07_22730.
3. 3-(Methylthio)propanoyl-CoA <=> 3-(Methylthio)acryloyl-CoA. 3-(Methylthio)propanoyl-CoA + Acceptor <=> 3-(Methylthio)acryloyl-CoA + Reduced acceptor (R11130, EC 1.3.99.41). Catalysed by 3-(methylsulfanyl)propanoyl-CoA dehydrogenase: FNZ07_24450, FNZ07_27875, FNZ07_30525.
4. 3-(Methylthio)acryloyl-CoA <=> Methanethiol + Acetaldehyde. Reaction R10936. No gene is listed for this step.

Further reactions
- Acetyl-CoA <=> Malonyl-CoA. ATP + Acetyl-CoA + HCO3- <=> ADP + Orthophosphate + Malonyl-CoA (R00742, EC 6.4.1.2). Catalysed by acetyl-CoA carboxylase, biotin carboxylase subunit: FNZ07_17100, accC (FNZ07_30660); acetyl-CoA carboxylase carboxyl transferase subunit alpha: FNZ07_25000; acetyl-CoA carboxylase carboxyl transferase subunit beta: FNZ07_06140; acetyl-CoA carboxylase biotin carboxyl carrier protein: FNZ07_17105, FNZ07_30655.
- 3-Hydroxypropionyl-CoA <=> Propenoyl-CoA. 3-Hydroxypropionyl-CoA <=> Propenoyl-CoA + H2O (R03045, EC 4.2.1.17). Catalysed by enoyl-CoA hydratase: FNZ07_30985.
- 3-Methylfumaryl-CoA <=> (3S)-Citramalyl-CoA. 3-Methylfumaryl-CoA + H2O <=> (3S)-Citramalyl-CoA (R09282, EC 4.2.1.153). Catalysed by 3-methylfumaryl-CoA hydratase: FNZ07_05305.
- Crotonoyl-CoA <=> (S)-3-Hydroxybutanoyl-CoA. (S)-3-Hydroxybutanoyl-CoA <=> Crotonoyl-CoA + H2O (R03026, EC 4.2.1.17). Catalysed by enoyl-CoA hydratase: FNZ07_30985.
- (S)-3-Hydroxybutanoyl-CoA <=> Acetoacetyl-CoA. (S)-3-Hydroxybutanoyl-CoA + NAD+ <=> Acetoacetyl-CoA + NADH + H+ (R01975, EC 1.1.1.35). Catalysed by 3-hydroxyacyl-CoA dehydrogenase: FNZ07_22735, FNZ07_30520.
- Acetoacetyl-CoA <=> Acetyl-CoA. 2 Acetyl-CoA <=> CoA + Acetoacetyl-CoA (R00238, EC 2.3.1.16, 2.3.1.9). Catalysed by acetyl-CoA C-acetyltransferase: FNZ07_14915, FNZ07_21550, FNZ07_22330, FNZ07_22360, FNZ07_22745; acetyl-CoA acyltransferase: FNZ07_22745, FNZ07_30515.
- Acetoacetyl-CoA <=> (R)-3-Hydroxybutanoyl-CoA. (R)-3-Hydroxybutanoyl-CoA + NADP+ <=> Acetoacetyl-CoA + NADPH + H+ (R01977, EC 1.1.1.36). Catalysed by acetoacetyl-CoA reductase: FNZ07_07860, FNZ07_22335.
- Oxaloacetate + Acetyl-CoA <=> Citrate. Citrate + CoA <=> Acetyl-CoA + H2O + Oxaloacetate (R00351, EC 2.3.3.1, 2.3.3.5). Catalysed by citrate synthase: gltA (FNZ07_00770), gltA (FNZ07_06065), FNZ07_11870, FNZ07_20435, FNZ07_29485; 2-methylcitrate synthase: prpC.
- Isocitrate <=> Oxalosuccinate. Isocitrate + NADP+ <=> Oxalosuccinate + NADPH + H+ (R01899, EC 1.1.1.42). Catalysed by isocitrate dehydrogenase: FNZ07_29420.
- Oxalosuccinate <=> 2-Oxoglutarate. Oxalosuccinate <=> 2-Oxoglutarate + CO2 (R00268, EC 1.1.1.42). Catalysed by isocitrate dehydrogenase: FNZ07_29420.
- 2-Oxoglutarate <=> L-Glutamate. L-Glutamate + NADP+ + H2O <=> 2-Oxoglutarate + Ammonia + NADPH + H+ (R00248, EC 1.4.1.13, 1.4.1.3). Catalysed by glutamate dehydrogenase (NAD(P)+): FNZ07_16000; glutamate synthase (NADPH) large chain: FNZ07_31555; glutamate synthase (NADPH) small chain: FNZ07_31550.
- 5-Aminopentanoate <=> 5-Oxopentanoate. 5-Aminopentanoate + 2-Oxoglutarate <=> 5-Oxopentanoate + L-Glutamate (R02274, EC 2.6.1.48). Catalysed by 4-aminobutyrate aminotransferase / (S)-3-amino-2-methylpropionate transaminase / 5-aminovalerate transaminase: FNZ07_24535.
- 5-Oxopentanoate <=> Glutarate. 5-Oxopentanoate + NAD+ + H2O <=> Glutarate + NADH + H+ (R02401, EC 1.2.1.20). Catalysed by succinate-semialdehyde dehydrogenase / glutarate-semialdehyde dehydrogenase: gabD (FNZ07_01855), FNZ07_05675, FNZ07_06735.
- Glutaryl-CoA <=> Crotonoyl-CoA. Glutaryl-CoA + Electron-transferring flavoprotein <=> Crotonoyl-CoA + Reduced electron-transferring flavoprotein + CO2 (R02488, EC 1.3.8.6). Catalysed by glutaryl-CoA dehydrogenase: FNZ07_16660.
- L-Lysine <=> D-Lysine (R00460, EC 5.1.1.10). Catalysed by amino-acid racemase: FNZ07_25535.
- D-Lysine <=> 6-Amino-2-oxohexanoate (R13034). Catalysed by D-lysine oxidase: FNZ07_06665.
- Delta1-Piperideine-2-carboxylate <=> L-Pipecolate. L-Pipecolate + NADP+ <=> Delta1-Piperideine-2-carboxylate + NADPH + H+ (R02203, EC 1.5.1.1). Catalysed by 1-piperideine-2-carboxylate/1-pyrroline-2-carboxylate reductase [NAD(P)H]: FNZ07_10020.
- L-2-Aminoadipate 6-semialdehyde <=> L-2-Aminoadipate (R13037). Catalysed by L-aminoadipate-semialdehyde dehydrogenase: FNZ07_06860.
- trans-Cinnamate <=> cis-3-(3-Carboxyethenyl)-3,5-cyclohexadiene-1,2-diol. trans-Cinnamate + Oxygen + NADH + H+ <=> cis-3-(3-Carboxyethenyl)-3,5-cyclohexadiene-1,2-diol + NAD+ (R06783, EC 1.14.12.19). Catalysed by 3-phenylpropionate/trans-cinnamate dioxygenase ferredoxin reductase component: FNZ07_31960.
- trans-3-Hydroxycinnamate <=> trans-2,3-Dihydroxycinnamate. trans-3-Hydroxycinnamate + Oxygen + NADH + H+ <=> trans-2,3-Dihydroxycinnamate + H2O + NAD+ (R06787, EC 1.14.13.127). Catalysed by 3-(3-hydroxy-phenyl)propionate hydroxylase: FNZ07_03340.
- p-Tolualdehyde <=> Toluate. p-Tolualdehyde + NADP+ + H2O <=> Toluate + NADPH + H+ (R05289, EC 1.2.1.28). Catalysed by benzaldehyde dehydrogenase (NAD): FNZ07_01895, FNZ07_08835.
- 2-Methylbenzaldehyde <=> o-Toluate. 2-Methylbenzaldehyde + NADP+ + H2O <=> o-Toluate + NADPH + H+ (R05663, EC 1.2.1.28). Catalysed by benzaldehyde dehydrogenase (NAD): FNZ07_01895, FNZ07_08835.
- 3-Methylbenzaldehyde <=> m-Methylbenzoate. 3-Methylbenzaldehyde + NADP+ + H2O <=> m-Methylbenzoate + NADPH + H+ (R05664, EC 1.2.1.28). Catalysed by benzaldehyde dehydrogenase (NAD): FNZ07_01895, FNZ07_08835.
- Acetate <=> Acetyl phosphate. ATP + Acetate <=> ADP + Acetyl phosphate (R00315, EC 2.7.2.1). Catalysed by acetate kinase: FNZ07_07945.
- Acetate <=> Acetyl-CoA. ATP + Acetate + CoA <=> AMP + Diphosphate + Acetyl-CoA (R00235, EC 6.2.1.1). Catalysed by acetyl-CoA synthetase: FNZ07_00830, acs (FNZ07_20150).
- 10-Formyltetrahydrofolate <=> 5,10-Methenyltetrahydrofolate. 5,10-Methenyltetrahydrofolate + H2O <=> 10-Formyltetrahydrofolate + H+ (R01655, EC 3.5.4.9). Catalysed by methylenetetrahydrofolate dehydrogenase (NADP+) / methenyltetrahydrofolate cyclohydrolase: FNZ07_20225, folD (FNZ07_25450).
- 5,10-Methenyltetrahydrofolate <=> 5,10-Methylenetetrahydrofolate. 5,10-Methylenetetrahydrofolate + NADP+ <=> 5,10-Methenyltetrahydrofolate + NADPH (R01220, EC 1.5.1.5). Catalysed by methylenetetrahydrofolate dehydrogenase (NADP+) / methenyltetrahydrofolate cyclohydrolase: FNZ07_20225, folD.
- 5,10-Methylenetetrahydrofolate <=> 5-Methyltetrahydrofolate. 5-Methyltetrahydrofolate + NAD+ <=> 5,10-Methylenetetrahydrofolate + NADH + H+ (R07168, EC 1.5.1.54). Catalysed by methylenetetrahydrofolate reductase (NADH): metF (FNZ07_32380).
- 5-Aminopentanal <=> 5-Aminopentanoate. 5-Aminopentanal + NAD+ + H2O <=> 5-Aminopentanoate + NADH + H+ (R12215, EC 1.2.1.19). Catalysed by aminobutyraldehyde dehydrogenase: FNZ07_17485.
- Naphthalene <=> cis-1,2-Dihydronaphthalene-1,2-diol. Naphthalene + Oxygen + NADH + H+ <=> cis-1,2-Dihydronaphthalene-1,2-diol + NAD+ (R02968, EC 1.14.12.12). Catalysed by naphthalene 1,2-dioxygenase ferredoxin component: FNZ07_23535, FNZ07_29065.
